Lysine degradation in Syntrophus aciditrophicus (strain SB)
Subsystem of Path2Models BMID000000140241, a genome-scale metabolic model of Syntrophus aciditrophicus (strain SB). It holds 10 reactions and 15 genes.
The model assigns no subsystems; reactions are grouped by the KEGG pathway of their KEGG reaction, so a group may be only a fragment of its pathway. Arrows are two-way because the pipeline did not curate directions.

- CoA + acetoacetyl-CoA(4-) <=> 2 acetyl-CoA(4-) in the intracellular. Acetyl-CoA:acetyl-CoA C-acetyltransferase (EC 2.3.1.16, 2.3.1.9), encoded by SYN_01681 or SYN_02642.
- L-lysinium(1+) <=> (3S)-3,6-diammoniohexanoate in the intracellular. L-Lysine 2,3-aminomutase (EC 5.4.3.2), encoded by SYN_00182 or SYN_02634 or MetaCyc_GHXT_892_MONOMER or MetaCyc_GHXT_2860_MONOMER.
- (3S)-3,6-diammoniohexanoate <=> (3S,5S)-3,5-diammoniohexanoate in the intracellular. (3S)-3,6-Diaminohexanoate 5,6-aminomutase (EC 5.4.3.3), no gene assigned.
- H(+) + NADH(2-) + NH4(+) + (5S)-5-amino-3-oxohexanoic acid zwitterion <=> (3S,5S)-3,5-diammoniohexanoate + H2O + NAD(+) in the intracellular. L-erythro-3,5-diaminohexanoate:NAD+ oxidoreductase (deaminating) (EC 1.4.1.11, 1.4.1.-), no gene assigned.
- H2O + NAD(+) + 4-trimethylammoniobutanal <=> 2 H(+) + NADH(2-) + 4-(trimethylammonio)butanoate in the intracellular. 4-Trimethylammoniobutanal:NAD+ 1-oxidoreductase (EC 1.2.1.3, 1.2.1.47), encoded by SYN_00265.
- H(+) + NADH(2-) + crotonoyl-CoA(4-) <=> butanoyl-CoA + NAD(+) in the intracellular. Butanoyl-CoA:(acceptor) 2,3-oxidoreductase (EC 1.3.1.44, 1.3.8.1, 1.3.99.2), encoded by SYN_02128 or SYN_02586.
- H(+) + NADH(2-) + acetoacetyl-CoA(4-) <=> (S)-3-hydroxybutanoyl-CoA(4-) + NAD(+) in the intracellular. (S)-3-Hydroxybutanoyl-CoA:NAD+ oxidoreductase (EC 1.1.1.157, 1.1.1.211, 1.1.1.35), encoded by SYN_01310.
- H2O + crotonoyl-CoA(4-) <=> (S)-3-hydroxybutanoyl-CoA(4-) in the intracellular. (S)-3-Hydroxybutanoyl-CoA hydro-lyase (EC 4.2.1.-, 4.2.1.116, 4.2.1.17, 4.2.1.55), encoded by SYN_01309 or MetaCyc_GHXT_1961_MONOMER or MetaCyc_GHXT_3075_MONOMER or MetaCyc_GHXT_3076_MONOMER.
- H(+) + L-lysinium(1+) <=> CO(2) + cadaverine in the intracellular. L-lysine carboxy-lyase (cadaverine-forming) (EC 4.1.1.18), encoded by MetaCyc_GHXT_2705_MONOMER.
- NH4(+) + crotonoyl-CoA(4-) <=> L-3-aminobutanoyl-CoA(3-) in the intracellular. L-3-Aminobutyryl-CoA ammonia-lyase (EC 4.3.1.14), no gene assigned.